10-trans-heptadecenoyl-CoA degradation (MFE-dependent, yeast) in an organism or community that the file does not name
Subsystem of Mada106 (Talon-Jost/SynCom), a genome-scale metabolic model of an organism or community that the file does not name. It holds 19 reactions and 2 genes.

- CoA + 3-Oxoadipyl-CoA -> Acetyl-CoA + Succinyl-CoA in the cytosol. Succinyl-CoA:acetyl-CoA C-acyltransferase (EC 2.3.1.9, 2.3.1.16), encoded by gnl_DSMZ_unitig_0_quiver_consensus_1456255_1457514 or gnl_DSMZ_unitig_0_quiver_consensus_2229361_2230407.
- Acetyl-CoA + Propionyl-CoA <-> CoA + 2-Methylacetoacetyl-CoA in the cytosol. acetyl-CoA:propanoyl-CoA 2-C-acetyltransferase (EC 2.3.1.9, 2.3.1.16), encoded by gnl_DSMZ_unitig_0_quiver_consensus_1456255_1457514 or gnl_DSMZ_unitig_0_quiver_consensus_2229361_2230407.
- Acetyl-CoA + Butyryl-CoA <-> CoA + 3-Oxohexanoyl-CoA in the cytosol. butanoyl-CoA:acetyl-CoA C-butanoyltransferase (EC 2.3.1.9, 2.3.1.16), encoded by gnl_DSMZ_unitig_0_quiver_consensus_1456255_1457514 or gnl_DSMZ_unitig_0_quiver_consensus_2229361_2230407.
- Acetyl-CoA + Octanoyl-CoA <-> CoA + 3-Oxodecanoyl-CoA in the cytosol. Octanoyl-CoA:acetyl-CoA C-acyltransferase (EC 2.3.1.9, 2.3.1.16), encoded by gnl_DSMZ_unitig_0_quiver_consensus_1456255_1457514 or gnl_DSMZ_unitig_0_quiver_consensus_2229361_2230407.
- Acetyl-CoA + Myristoyl-CoA <-> CoA + 3-Oxopalmitoyl-CoA in the cytosol. myristoyl-CoA:acetylCoA C-myristoyltransferase (EC 2.3.1.9, 2.3.1.16), encoded by gnl_DSMZ_unitig_0_quiver_consensus_1456255_1457514 or gnl_DSMZ_unitig_0_quiver_consensus_2229361_2230407.
- Acetyl-CoA + Decanoyl-CoA <-> CoA + 3-Oxododecanoyl-CoA in the cytosol. Decanoyl-CoA:acetyl-CoA C-acyltransferase (EC 2.3.1.9, 2.3.1.16), encoded by gnl_DSMZ_unitig_0_quiver_consensus_1456255_1457514 or gnl_DSMZ_unitig_0_quiver_consensus_2229361_2230407.
- Acetyl-CoA + Hexanoyl-CoA <-> CoA + 3-Oxooctanoyl-CoA in the cytosol. Hexanoyl-CoA:acetyl-CoA C-acyltransferase (EC 2.3.1.9, 2.3.1.16), encoded by gnl_DSMZ_unitig_0_quiver_consensus_1456255_1457514 or gnl_DSMZ_unitig_0_quiver_consensus_2229361_2230407.
- CoA + Benzoyl acetyl-CoA <-> H+ + Acetyl-CoA + Benzoyl-CoA in the cytosol. rxn03796 (EC 2.3.1.9, 2.3.1.16), encoded by gnl_DSMZ_unitig_0_quiver_consensus_1456255_1457514 or gnl_DSMZ_unitig_0_quiver_consensus_2229361_2230407.
- Acetyl-CoA + Acyl-CoA <-> CoA + 3-Oxoacyl-CoA in the cytosol. Acyl-CoA:acetyl-CoA C-acyltransferase (EC 2.3.1.9, 2.3.1.16), encoded by gnl_DSMZ_unitig_0_quiver_consensus_1456255_1457514 or gnl_DSMZ_unitig_0_quiver_consensus_2229361_2230407.
- Acetyl-CoA + Lauroyl-CoA <-> CoA + 3-Oxotetradecanoyl-CoA in the cytosol. Lauroyl-CoA:acetyl-CoA C-acyltransferase (EC 2.3.1.9, 2.3.1.16), encoded by gnl_DSMZ_unitig_0_quiver_consensus_1456255_1457514 or gnl_DSMZ_unitig_0_quiver_consensus_2229361_2230407.
- Acetyl-CoA + OPC6-CoA <-> CoA + 3-Oxo-OPC8-CoA in the cytosol. rxn07681 (EC 2.3.1.9, 2.3.1.16), encoded by gnl_DSMZ_unitig_0_quiver_consensus_1456255_1457514 or gnl_DSMZ_unitig_0_quiver_consensus_2229361_2230407.
- Acetyl-CoA + OPC4-CoA <-> CoA + 3-Oxo-OPC6-CoA in the cytosol. rxn07685 (EC 2.3.1.9, 2.3.1.16), encoded by gnl_DSMZ_unitig_0_quiver_consensus_1456255_1457514 or gnl_DSMZ_unitig_0_quiver_consensus_2229361_2230407.
- Acetyl-CoA + (+)-7-Isojasmonic acid CoA <-> CoA + 3-Oxo-OPC4-CoA in the cytosol. rxn07689 (EC 2.3.1.9, 2.3.1.16), encoded by gnl_DSMZ_unitig_0_quiver_consensus_1456255_1457514 or gnl_DSMZ_unitig_0_quiver_consensus_2229361_2230407.
- Acetyl-CoA + (4Z,7Z,10Z,13Z,16Z,19Z)-Docosahexaenoyl-CoA <-> CoA + (6Z,9Z,12Z,15Z,18Z,21Z)-3-Oxotetracosahexa-6,9,12,15,18,21-enoyl-CoA in the cytosol. rxn07727 (EC 2.3.1.9, 2.3.1.16), encoded by gnl_DSMZ_unitig_0_quiver_consensus_1456255_1457514 or gnl_DSMZ_unitig_0_quiver_consensus_2229361_2230407.
- Acetyl-CoA + (4Z,7Z,10Z,13Z,16Z)-Docosapentaenoyl-CoA <-> CoA + (6Z,9Z,12Z,15Z,18Z)-3-Oxotetracosapenta-6,9,12,15,18-enoyl-CoA in the cytosol. rxn07743 (EC 2.3.1.9, 2.3.1.16), encoded by gnl_DSMZ_unitig_0_quiver_consensus_1456255_1457514 or gnl_DSMZ_unitig_0_quiver_consensus_2229361_2230407.
- CoA + 7-Methyl-3-oxo-6-octenoyl-CoA <-> Acetyl-CoA + 5-Methylhex-4-enoyl-CoA in the cytosol. 7-methyl-3-oxo-6-octenoyl-CoA:acetyl-CoA C-acyltransferase (EC 2.3.1.9, 2.3.1.16), encoded by gnl_DSMZ_unitig_0_quiver_consensus_1456255_1457514 or gnl_DSMZ_unitig_0_quiver_consensus_2229361_2230407.
- CoA + 5-Methyl-3-oxo-4-hexenoyl-CoA <-> H+ + Acetyl-CoA + Dimethylacryloyl-CoA in the cytosol. 3-methylcrotonyl-CoA:acetyl-CoA C-acyltransferase (EC 2.3.1.9, 2.3.1.16), encoded by gnl_DSMZ_unitig_0_quiver_consensus_1456255_1457514 or gnl_DSMZ_unitig_0_quiver_consensus_2229361_2230407.
- CoA + 3alpha,7alpha-Dihydroxy-5beta-24-oxocholestanoyl-CoA -> Propionyl-CoA + Chenodeoxyglycocholoyl-CoA in the cytosol. acetyl-CoA C-acyltransferase, putative / 3-ketoacyl-CoA thiolase, putative (EC 2.3.1.9, 2.3.1.16), encoded by gnl_DSMZ_unitig_0_quiver_consensus_1456255_1457514 or gnl_DSMZ_unitig_0_quiver_consensus_2229361_2230407.
- CoA + 3-Oxostearoyl-CoA -> H+ + Acetyl-CoA + Palmitoyl-CoA in the cytosol. 3-ketoacyl-CoA thiolase (EC 2.3.1.9, 2.3.1.16), encoded by gnl_DSMZ_unitig_0_quiver_consensus_1456255_1457514 or gnl_DSMZ_unitig_0_quiver_consensus_2229361_2230407.

Genes: gnl_DSMZ_unitig_0_quiver_consensus_1456255_1457514, gnl_DSMZ_unitig_0_quiver_consensus_2229361_2230407